Microbial metabolism in diverse environments - Bradysia coprophila
KEGG pathway bcoo01120
Organism: Bradysia coprophila (Eukaryotes > Animals > Insects > Diptera)
The steps and any description are KEGG's general ones. This genome's genes are matched to them by orthology.
Class: Pathway map

Pentose phosphate pathway (Pentose phosphate cycle) (module M00004, complete in this genome):
1. beta-D-Glucose 6-phosphate <=> D-Glucono-1,5-lactone 6-phosphate. beta-D-Glucose 6-phosphate + NADP+ <=> D-Glucono-1,5-lactone 6-phosphate + NADPH + H+ (R02736, EC 1.1.1.363, 1.1.1.49). Catalysed by glucose-6-phosphate 1-dehydrogenase: Zw (119070409), 119084263. Alternatively: beta-D-Glucose 6-phosphate + NAD+ <=> D-Glucono-1,5-lactone 6-phosphate + NADH + H+ (R10907, EC 1.1.1.363). Catalysed by glucose-6-phosphate 1-dehydrogenase: Zw, 119084263.
2. D-Glucono-1,5-lactone 6-phosphate <=> 6-Phospho-D-gluconate. D-Glucono-1,5-lactone 6-phosphate + H2O <=> 6-Phospho-D-gluconate (R02035, EC 3.1.1.31). Catalysed by 6-phosphogluconolactonase: Pgls (119071517).
3. 6-Phospho-D-gluconate <=> D-Ribulose 5-phosphate. 6-Phospho-D-gluconate + NADP+ <=> D-Ribulose 5-phosphate + CO2 + NADPH + H+ (R01528, EC 1.1.1.44). Catalysed by 6-phosphogluconate dehydrogenase: Pgd (119078074). Alternatively: 6-Phospho-D-gluconate + NAD+ <=> D-Ribulose 5-phosphate + CO2 + NADH + H+ (R10221, EC 1.1.1.343). Catalysed by 6-phosphogluconate dehydrogenase: Pgd.
4. D-Ribulose 5-phosphate <=> D-Xylulose 5-phosphate (R01529, EC 5.1.3.1). Catalysed by ribulose-phosphate 3-epimerase: Rpe (119079392).
5. From the product of step 3: D-Ribulose 5-phosphate <=> D-Ribose 5-phosphate. D-Ribose 5-phosphate <=> D-Ribulose 5-phosphate (R01056, EC 5.3.1.6). Catalysed by ribose 5-phosphate isomerase A: Rpi (119071295).
6. D-Ribose 5-phosphate + D-Xylulose 5-phosphate <=> Sedoheptulose 7-phosphate + D-Glyceraldehyde 3-phosphate. Sedoheptulose 7-phosphate + D-Glyceraldehyde 3-phosphate <=> D-Ribose 5-phosphate + D-Xylulose 5-phosphate (R01641, EC 2.2.1.1). Catalysed by transketolase: 119075006.
7. Sedoheptulose 7-phosphate + D-Glyceraldehyde 3-phosphate <=> D-Erythrose 4-phosphate + D-Fructose 6-phosphate (R08575, EC 2.2.1.2). Catalysed by transaldolase: Taldo (119076942).
8. D-Erythrose 4-phosphate + D-Xylulose 5-phosphate <=> D-Fructose 6-phosphate + D-Glyceraldehyde 3-phosphate. D-Fructose 6-phosphate + D-Glyceraldehyde 3-phosphate <=> D-Erythrose 4-phosphate + D-Xylulose 5-phosphate (R01067, EC 2.2.1.1). Catalysed by transketolase: 119075006.
9. D-Fructose 6-phosphate <=> alpha-D-Glucose 6-phosphate. alpha-D-Glucose 6-phosphate <=> D-Fructose 6-phosphate (R13199, EC 5.3.1.9). Catalysed by glucose-6-phosphate isomerase: Pgi (119085323).
10. alpha-D-Glucose 6-phosphate <=> beta-D-Glucose 6-phosphate (R02739, EC 5.1.3.15, 5.3.1.9). Catalysed by glucose-6-phosphate 1-epimerase: 119085142; glucose-6-phosphate isomerase: Pgi.

Reductive pentose phosphate cycle (Calvin cycle) (module M00165, partly present):
1. CO2 + D-Ribulose 1,5-bisphosphate <=> 3-Phospho-D-glycerate. Reaction R00024. No gene is listed for this step.
2. 3-Phospho-D-glycerate <=> 3-Phospho-D-glyceroyl phosphate. ATP + 3-Phospho-D-glycerate <=> ADP + 3-Phospho-D-glyceroyl phosphate (R01512, EC 2.7.2.3). Catalysed by phosphoglycerate kinase: 119079827, Pgk (119085939).
3. 3-Phospho-D-glyceroyl phosphate <=> D-Glyceraldehyde 3-phosphate. D-Glyceraldehyde 3-phosphate + Orthophosphate + NAD+ <=> 3-Phospho-D-glyceroyl phosphate + NADH + H+ (R01061, EC 1.2.1.12). Catalysed by glyceraldehyde 3-phosphate dehydrogenase (phosphorylating): 119072496.
4. D-Glyceraldehyde 3-phosphate <=> Glycerone phosphate (R01015, EC 5.3.1.1). Catalysed by triosephosphate isomerase (TIM): Tpi (119067891).
5. D-Glyceraldehyde 3-phosphate + Glycerone phosphate <=> D-Fructose 1,6-bisphosphate. D-Fructose 1,6-bisphosphate <=> Glycerone phosphate + D-Glyceraldehyde 3-phosphate (R01068, EC 4.1.2.13). Catalysed by fructose-bisphosphate aldolase, class I: 119066266.
6. D-Fructose 1,6-bisphosphate <=> D-Fructose 6-phosphate. D-Fructose 1,6-bisphosphate + H2O <=> D-Fructose 6-phosphate + Orthophosphate (R00762, EC 3.1.3.11). Catalysed by fructose-1,6-bisphosphatase I: fbp (119080068).
7. D-Fructose 6-phosphate + D-Glyceraldehyde 3-phosphate <=> D-Erythrose 4-phosphate + D-Xylulose 5-phosphate. Reaction R01067 (119075006), as in step 8 of module M00004.
8. D-Erythrose 4-phosphate + Glycerone phosphate <=> Sedoheptulose 1,7-bisphosphate. Sedoheptulose 1,7-bisphosphate <=> Glycerone phosphate + D-Erythrose 4-phosphate (R01829, EC 4.1.2.13). Catalysed by fructose-bisphosphate aldolase, class I: 119066266.
9. From the product of step 7: D-Erythrose 4-phosphate + D-Fructose 6-phosphate <=> Sedoheptulose 7-phosphate + D-Glyceraldehyde 3-phosphate. Reaction R08575 (Taldo), as in step 7 of module M00004.
10. From the product of step 8: Sedoheptulose 1,7-bisphosphate <=> Sedoheptulose 7-phosphate. Reaction R01845. No gene is listed for this step.
11. Sedoheptulose 7-phosphate + D-Glyceraldehyde 3-phosphate <=> D-Ribose 5-phosphate + D-Xylulose 5-phosphate. Reaction R01641 (119075006), as in step 6 of module M00004.
12. D-Ribose 5-phosphate <=> D-Ribulose 5-phosphate. Reaction R01056 (Rpi), as in step 5 of module M00004.
13. From the product of step 11: D-Xylulose 5-phosphate <=> D-Ribulose 5-phosphate. Reaction R01529 (Rpe), as in step 4 of module M00004.
14. D-Ribulose 5-phosphate <=> D-Ribulose 1,5-bisphosphate. Reaction R01523. No gene is listed for this step.

Further reactions:
* Acetyl-CoA <=> Malonyl-CoA. ATP + Acetyl-CoA + HCO3- <=> ADP + Orthophosphate + Malonyl-CoA (R00742, EC 6.4.1.2). Catalysed by acetyl-CoA carboxylase / biotin carboxylase 1: ACC (119073373).
* 3-Hydroxypropionyl-CoA <=> Propenoyl-CoA. 3-Hydroxypropionyl-CoA <=> Propenoyl-CoA + H2O (R03045, EC 4.2.1.17). Catalysed by enoyl-CoA hydratase: Echs1 (119069836); enoyl-CoA hydratase / long-chain 3-hydroxyacyl-CoA dehydrogenase: Mtpalpha (119072832).
* Succinate <=> Fumarate. Quinone + Succinate <=> Hydroquinone + Fumarate (R02164, EC 1.3.5.1). Catalysed by succinate dehydrogenase (ubiquinone) flavoprotein subunit: SdhA (119071172); succinate dehydrogenase (ubiquinone) iron-sulfur subunit: SdhB (119076703); succinate dehydrogenase (ubiquinone) cytochrome b560 subunit: 119066892; succinate dehydrogenase (ubiquinone) membrane anchor subunit: SdhD (119070381).
* Fumarate <=> (S)-Malate. (S)-Malate <=> Fumarate + H2O (R01082, EC 4.2.1.2). Catalysed by fumarate hydratase, class II: 119074452.
* Crotonoyl-CoA <=> (S)-3-Hydroxybutanoyl-CoA. (S)-3-Hydroxybutanoyl-CoA <=> Crotonoyl-CoA + H2O (R03026, EC 4.2.1.17). Catalysed by enoyl-CoA hydratase: Echs1; enoyl-CoA hydratase / long-chain 3-hydroxyacyl-CoA dehydrogenase: Mtpalpha.
* (S)-3-Hydroxybutanoyl-CoA <=> Acetoacetyl-CoA. (S)-3-Hydroxybutanoyl-CoA + NAD+ <=> Acetoacetyl-CoA + NADH + H+ (R01975, EC 1.1.1.35). Catalysed by 3-hydroxyacyl-CoA dehydrogenase: 119082371, 119082373.
* Acetoacetyl-CoA <=> Acetyl-CoA. 2 Acetyl-CoA <=> CoA + Acetoacetyl-CoA (R00238, EC 2.3.1.9). Catalysed by acetyl-CoA C-acetyltransferase: Acat1 (119070663), Acat2 (119083075).
* Pyruvate <=> Oxaloacetate. ATP + Pyruvate + HCO3- <=> ADP + Orthophosphate + Oxaloacetate (R00344, EC 6.4.1.1). Catalysed by pyruvate carboxylase: PCB (119074379).
* Oxaloacetate <=> (S)-Malate. (S)-Malate + NAD+ <=> Oxaloacetate + NADH + H+ (R00342, EC 1.1.1.37). Catalysed by malate dehydrogenase: Mdh1 (119075292); malate dehydrogenase: Mdh2 (119074650), 119086010.
* 2-Oxoglutarate <=> Isocitrate. Isocitrate + NADP+ <=> 2-Oxoglutarate + CO2 + NADPH + H+ (R00267, EC 1.1.1.42). Catalysed by isocitrate dehydrogenase: 119068476, Idh (119073761).
* Isocitrate <=> cis-Aconitate. Isocitrate <=> cis-Aconitate + H2O (R01900, EC 4.2.1.3). Catalysed by aconitate hydratase: mAcon1 (119066341), 119067974.
* cis-Aconitate <=> Citrate. Citrate <=> cis-Aconitate + H2O (R01325, EC 4.2.1.3). Catalysed by aconitate hydratase: mAcon1, 119067974.
* Citrate <=> Acetyl-CoA. ATP + Citrate + CoA <=> ADP + Orthophosphate + Acetyl-CoA + Oxaloacetate (R00352, EC 2.3.3.8). Catalysed by ATP citrate (pro-S)-lyase: ATPCL (119073824).
* Oxaloacetate + Acetyl-CoA <=> Citrate. Citrate + CoA <=> Acetyl-CoA + H2O + Oxaloacetate (R00351, EC 2.3.3.1). Catalysed by citrate synthase: kdn (119074621).
* Isocitrate <=> Oxalosuccinate. Isocitrate + NADP+ <=> Oxalosuccinate + NADPH + H+ (R01899, EC 1.1.1.42). Catalysed by isocitrate dehydrogenase: 119068476, Idh.
* Oxalosuccinate <=> 2-Oxoglutarate. Oxalosuccinate <=> 2-Oxoglutarate + CO2 (R00268, EC 1.1.1.42). Catalysed by isocitrate dehydrogenase: 119068476, Idh.
* 2-Oxoglutarate <=> L-Glutamate. L-Glutamate + NADP+ + H2O <=> 2-Oxoglutarate + Ammonia + NADPH + H+ (R00248, EC 1.4.1.3, 1.4.1.4). Catalysed by glutamate dehydrogenase (NAD(P)+): 119069906, Gdh (119084695); glutamate dehydrogenase (NADP+): 119077109.
* Glutaryl-CoA <=> Crotonoyl-CoA. Glutaryl-CoA + Electron-transferring flavoprotein <=> Crotonoyl-CoA + Reduced electron-transferring flavoprotein + CO2 (R02488, EC 1.3.8.6). Catalysed by glutaryl-CoA dehydrogenase: 119082243.
* L-Serine <=> Hydroxypyruvate. L-Serine + Glyoxylate <=> Hydroxypyruvate + Glycine (R00588, EC 2.6.1.45). Catalysed by alanine-glyoxylate transaminase / serine-glyoxylate transaminase / serine-pyruvate transaminase: 119069165, Agxt (119076431).
* Hydroxypyruvate <=> D-Glycerate. D-Glycerate + NAD+ <=> Hydroxypyruvate + NADH + H+ (R01388, EC 1.1.1.81). Catalysed by glyoxylate/hydroxypyruvate reductase: 119078753.
* D-Glycerate <=> 2-Phospho-D-glycerate. D-Glycerate + ATP <=> 2-Phospho-D-glycerate + ADP (R08572, EC 2.7.1.165). Catalysed by glycerate 2-kinase: 119071868.
* 2-Phospho-D-glycerate <=> Phosphoenolpyruvate. 2-Phospho-D-glycerate <=> Phosphoenolpyruvate + H2O (R00658, EC 4.2.1.11). Catalysed by enolase 1/2/3: Eno (119083009).
* 5-Carboxy-2-pentenoyl-CoA <=> (3S)-3-Hydroxyadipyl-CoA. 5-Carboxy-2-pentenoyl-CoA + H2O <=> (3S)-3-Hydroxyadipyl-CoA (R06942, EC 4.2.1.17). Catalysed by enoyl-CoA hydratase: Echs1; enoyl-CoA hydratase / long-chain 3-hydroxyacyl-CoA dehydrogenase: Mtpalpha.
* (3S)-3-Hydroxyadipyl-CoA <=> 3-Oxoadipyl-CoA. (3S)-3-Hydroxyadipyl-CoA + NAD+ <=> 3-Oxoadipyl-CoA + NADH + H+ (R06941, EC 1.1.1.35). Catalysed by 3-hydroxyacyl-CoA dehydrogenase: 119082371, 119082373.
* Oxaloacetate <=> L-Aspartate. L-Aspartate + 2-Oxoglutarate <=> Oxaloacetate + L-Glutamate (R00355, EC 2.6.1.1). Catalysed by aspartate aminotransferase, cytoplasmic: Got1 (119067787); aspartate aminotransferase, mitochondrial: Got2 (119083201).
* Pyruvate <=> L-Alanine. L-Alanine + 2-Oxoglutarate <=> Pyruvate + L-Glutamate (R00258, EC 2.6.1.2). Catalysed by alanine transaminase: 119084761.
* Acetate <=> Acetyl-CoA. ATP + Acetate + CoA <=> AMP + Diphosphate + Acetyl-CoA (R00235, EC 6.2.1.1). Catalysed by acetyl-CoA synthetase: AcCoAS (119080690).
* Formate + Tetrahydrofolate <=> 10-Formyltetrahydrofolate. Tetrahydrofolate + Formate + ATP <=> ADP + Orthophosphate + 10-Formyltetrahydrofolate (R00943, EC 6.3.4.3). Catalysed by methylenetetrahydrofolate dehydrogenase (NADP+) / methenyltetrahydrofolate cyclohydrolase / formyltetrahydrofolate synthetase: pug (119068448), 119068452.
* 10-Formyltetrahydrofolate <=> 5,10-Methenyltetrahydrofolate. 5,10-Methenyltetrahydrofolate + H2O <=> 10-Formyltetrahydrofolate + H+ (R01655, EC 3.5.4.9). Catalysed by methylenetetrahydrofolate dehydrogenase (NADP+) / methenyltetrahydrofolate cyclohydrolase / formyltetrahydrofolate synthetase: pug, 119068452.
* 5,10-Methenyltetrahydrofolate <=> 5,10-Methylenetetrahydrofolate. 5,10-Methylenetetrahydrofolate + NADP+ <=> 5,10-Methenyltetrahydrofolate + NADPH (R01220, EC 1.5.1.5). Catalysed by methylenetetrahydrofolate dehydrogenase (NADP+) / methenyltetrahydrofolate cyclohydrolase / formyltetrahydrofolate synthetase: pug, 119068452.
* (2R)-3-Sulfolactate <=> 3-Sulfopyruvate. (2R)-3-Sulfolactate + NAD+ <=> 3-Sulfopyruvate + NADH + H+ (R07136, EC 1.1.1.37). Catalysed by malate dehydrogenase: Mdh1; malate dehydrogenase: Mdh2, 119086010.
* 3-Oxopropanoate <=> Acetyl-CoA. 3-Oxopropanoate + CoA + NAD+ <=> Acetyl-CoA + CO2 + NADH + H+ (R00705, EC 1.2.1.18, 1.2.1.27). Catalysed by malonate-semialdehyde dehydrogenase (acetylating) / methylmalonate-semialdehyde dehydrogenase: 119083591.
* 3-Oxopropanoate <=> Acetyl-CoA. 3-Oxopropanoate + CoA + NADP+ <=> Acetyl-CoA + CO2 + NADPH + H+ (R00706, EC 1.2.1.18). Catalysed by malonate-semialdehyde dehydrogenase (acetylating) / methylmalonate-semialdehyde dehydrogenase: 119083591.
* Glycerone <=> Glycerone phosphate. ATP + Glycerone <=> ADP + Glycerone phosphate (R01011, EC 2.7.1.29). Catalysed by triose/dihydroxyacetone kinase / FAD-AMP lyase (cyclizing): 119078900.
* D-Fructose 6-phosphate <=> D-Fructose 1,6-bisphosphate. ATP + D-Fructose 6-phosphate <=> ADP + D-Fructose 1,6-bisphosphate (R00756, EC 2.7.1.11). Catalysed by 6-phosphofructokinase 1: Pfk (119073997).
* (S)-Malate <=> Pyruvate + CO2. (S)-Malate + NADP+ <=> Pyruvate + CO2 + NADPH + H+ (R00216, EC 1.1.1.40). Catalysed by malate dehydrogenase (oxaloacetate-decarboxylating)(NADP+): Men-b (119067921), 119072023, Men (119081947).
* Sulfate <=> Adenylyl sulfate. ATP + Sulfate <=> Diphosphate + Adenylyl sulfate (R00529, EC 2.7.7.4). Catalysed by 3'-phosphoadenosine 5'-phosphosulfate synthase: Papss (119073755).
* Adenylyl sulfate <=> 3'-Phosphoadenylyl sulfate. ATP + Adenylyl sulfate <=> ADP + 3'-Phosphoadenylyl sulfate (R00509, EC 2.7.1.25). Catalysed by 3'-phosphoadenosine 5'-phosphosulfate synthase: Papss.
* Acetaldehyde <=> Acetate. Acetaldehyde + NAD+ + H2O <=> Acetate + NADH + H+ (R00710, EC 1.2.1.3). Catalysed by aldehyde dehydrogenase (NAD+): 119069342, 119069345, Aldh (119081015), 119082402, 119085058, 119085254; aldehyde dehydrogenase family 7 member A1: Aldh7A1 (119070278).
* Acetaldehyde <=> Acetate. Acetaldehyde + NADP+ + H2O <=> Acetate + NADPH + H+ (R00711, EC 1.2.1.5). Catalysed by aldehyde dehydrogenase (NAD(P)+): Aldh-III (119079331), 119085402.
* Glycolate <=> Glyoxylate. Glycolate + NADP+ <=> Glyoxylate + NADPH + H+ (R00465, EC 1.1.1.79). Catalysed by glyoxylate/hydroxypyruvate reductase: 119078753.
* Glycolate <=> Glyoxylate. Glycolate + Oxygen <=> Glyoxylate + Hydrogen peroxide (R00475, EC 1.1.3.15). Catalysed by (S)-2-hydroxy-acid oxidase: 119066587, 119071070, 119072390, 119072391.
* 3-Hydroxypropanoate <=> 3-Oxopropanoate. 3-Hydroxypropanoate + NAD+ <=> 3-Oxopropanoate + NADH + H+ (R01608, EC 1.1.1.59). Catalysed by 3-hydroxyisobutyrate/3-hydroxypropionate dehydrogenase: 119080231.
* Succinate <=> Succinyl-CoA. ITP + Succinate + CoA <=> IDP + Orthophosphate + Succinyl-CoA (R00727, EC 6.2.1.4). Catalysed by succinyl-CoA synthetase alpha subunit: Scsalpha1 (119084304); succinyl-CoA synthetase beta subunit: ScsbetaA (119073636), ScsbetaG (119081260).
* Fumarate + Acetoacetate <=> 4-Fumarylacetoacetate. Acetoacetate + Fumarate <=> 4-Fumarylacetoacetate + H2O (R01364, EC 3.7.1.2). Catalysed by fumarylacetoacetase: Faa (119080051).
* (S)-Malate <=> Glyoxylate. (S)-Malate + CoA <=> Acetyl-CoA + H2O + Glyoxylate (R00472, EC 2.3.3.9). Catalysed by malate synthase: 119083097.
* Pyruvate <=> Phosphoenolpyruvate. ATP + Pyruvate <=> ADP + Phosphoenolpyruvate (R00200, EC 2.7.1.40). Catalysed by pyruvate kinase: 119070442.
* Pyruvate <=> Acetyl-CoA. Pyruvate + CoA + NAD+ <=> Acetyl-CoA + CO2 + NADH + H+ (R00209, EC 1.2.1.104). Catalysed by pyruvate dehydrogenase E1 component subunit alpha: 119066897, 119076525; pyruvate dehydrogenase E1 component subunit beta: Pdhb (119067474); dihydrolipoyl dehydrogenase: 119083169; pyruvate dehydrogenase E2 component (dihydrolipoyllysine-residue acetyltransferase): muc (119084688).
* Succinate semialdehyde <=> Succinate. Succinate semialdehyde + NAD+ + H2O <=> Succinate + NADH + H+ (R00713, EC 1.2.1.24). Catalysed by succinate-semialdehyde dehydrogenase: Ssadh (119068336).
* Oxaloacetate <=> Phosphoenolpyruvate. GTP + Oxaloacetate <=> GDP + Phosphoenolpyruvate + CO2 (R00431, EC 4.1.1.32). Catalysed by phosphoenolpyruvate carboxykinase (GTP): Pepck1 (119071892).
* Oxaloacetate <=> Phosphoenolpyruvate. ITP + Oxaloacetate <=> IDP + Phosphoenolpyruvate + CO2 (R00726, EC 4.1.1.32). Catalysed by phosphoenolpyruvate carboxykinase (GTP): Pepck1.
* L-Glutamate <=> L-Glutamine. 2 L-Glutamate + NAD+ <=> L-Glutamine + 2-Oxoglutarate + NADH + H+ (R00093, EC 1.4.1.14). Catalysed by glutamate synthase (NADH): 119080661.
* L-Glutamate <=> 2-Oxoglutarate. L-Glutamate + NAD+ + H2O <=> 2-Oxoglutarate + Ammonia + NADH + H+ (R00243, EC 1.4.1.3). Catalysed by glutamate dehydrogenase (NAD(P)+): 119069906, Gdh.
* 2-Oxoglutarate <=> Succinyl-CoA. 2-Oxoglutarate + CoA + NAD+ <=> Succinyl-CoA + CO2 + NADH + H+ (R08549, EC 1.2.1.105). Catalysed by 2-oxoglutarate dehydrogenase E1 component: 119076735, Ogdh (119077290); dihydrolipoyl dehydrogenase: 119083169; 2-oxoglutarate dehydrogenase E2 component (dihydrolipoamide succinyltransferase): 119070411.
* L-Glutamate <=> 4-Aminobutanoate. L-Glutamate <=> 4-Aminobutanoate + CO2 (R00261, EC 4.1.1.15). Catalysed by glutamate decarboxylase: Gad1 (119080030), 119084855.
* 4-Aminobutanoate <=> Succinate semialdehyde. 4-Aminobutanoate + 2-Oxoglutarate <=> Succinate semialdehyde + L-Glutamate (R01648, EC 2.6.1.19). Catalysed by 4-aminobutyrate aminotransferase / (S)-3-amino-2-methylpropionate transaminase: Gabat (119073810).
* L-Glutamate <=> L-Glutamyl-tRNA(Glu). tRNA(Glu) + L-Glutamate + ATP <=> L-Glutamyl-tRNA(Glu) + Diphosphate + AMP (R05578, EC 6.1.1.17). Catalysed by glutamyl-tRNA synthetase: GluRS-m (119074007); bifunctional glutamyl/prolyl-tRNA synthetase: GluProRS (119081642).
* 5-Aminolevulinate <=> Porphobilinogen. 2 5-Aminolevulinate <=> Porphobilinogen + 2 H2O (R00036, EC 4.2.1.24). Catalysed by porphobilinogen synthase: Pbgs (119080485).
* Porphobilinogen <=> Hydroxymethylbilane. 4 Porphobilinogen + H2O <=> Hydroxymethylbilane + 4 Ammonia (R00084, EC 2.5.1.61). Catalysed by hydroxymethylbilane synthase: Hmbs (119066195).
* Hydroxymethylbilane <=> Uroporphyrinogen III. Hydroxymethylbilane <=> Uroporphyrinogen III + H2O (R03165, EC 4.2.1.75). Catalysed by uroporphyrinogen-III synthase: 119081529.
* Isocitrate <=> 2-Oxoglutarate. Isocitrate + NAD+ <=> 2-Oxoglutarate + CO2 + NADH + H+ (R00709, EC 1.1.1.41). Catalysed by isocitrate dehydrogenase (NAD+): Idh3b (119069427), Idh3a (119077899), Idh3g (119084347).
* 3-Phospho-D-glycerate <=> 3-Phosphonooxypyruvate. 3-Phospho-D-glycerate + NAD+ <=> 3-Phosphonooxypyruvate + NADH + H+ (R01513, EC 1.1.1.95). Catalysed by D-3-phosphoglycerate dehydrogenase / 2-oxoglutarate reductase: 119084573.
* D-Ribose 5-phosphate <=> 5-Phospho-alpha-D-ribose 1-diphosphate. ATP + D-Ribose 5-phosphate <=> AMP + 5-Phospho-alpha-D-ribose 1-diphosphate (R01049, EC 2.7.6.1). Catalysed by ribose-phosphate pyrophosphokinase: 119082191, 119083449.
* L-Pipecolate <=> (S)-2,3,4,5-Tetrahydropyridine-2-carboxylate. L-Pipecolate + Oxygen <=> (S)-2,3,4,5-Tetrahydropyridine-2-carboxylate + Hydrogen peroxide (R02204, EC 1.5.3.7). Catalysed by sarcosine oxidase / L-pipecolate oxidase: 119084876.
* L-2-Aminoadipate 6-semialdehyde <=> L-2-Aminoadipate. L-2-Aminoadipate 6-semialdehyde + NAD+ + H2O <=> L-2-Aminoadipate + NADH + H+ (R03102, EC 1.2.1.31). Catalysed by aldehyde dehydrogenase family 7 member A1: Aldh7A1.
* L-2-Aminoadipate 6-semialdehyde <=> L-2-Aminoadipate. L-2-Aminoadipate 6-semialdehyde + NADP+ + H2O <=> L-2-Aminoadipate + NADPH + H+ (R03103, EC 1.2.1.31). Catalysed by aldehyde dehydrogenase family 7 member A1: Aldh7A1.
* Hydrogen sulfide + O-Acetyl-L-serine <=> Acetate + L-Cysteine. O-Acetyl-L-serine + Hydrogen sulfide <=> L-Cysteine + Acetate (R00897, EC 2.5.1.47). Catalysed by cysteine synthase: 119076859, 119084468.
* 2-Phospho-D-glycerate <=> 3-Phospho-D-glycerate (R01518, EC 5.4.2.11). Catalysed by 2,3-bisphosphoglycerate-dependent phosphoglycerate mutase: Pglym78 (119067943).
* alpha-D-Glucose 6-phosphate <=> beta-D-Fructose 6-phosphate (R02740, EC 5.3.1.9). Catalysed by glucose-6-phosphate isomerase: Pgi.
* Homogentisate <=> 4-Maleylacetoacetate. Homogentisate + Oxygen <=> 4-Maleylacetoacetate (R02519, EC 1.13.11.5). Catalysed by homogentisate 1,2-dioxygenase: hgo (119082231).
* 4-Maleylacetoacetate <=> 4-Fumarylacetoacetate (R03181, EC 5.2.1.2). Catalysed by maleylacetoacetate isomerase: 119067456.
* 3-Fumarylpyruvate <=> Fumarate + Pyruvate. 3-Fumarylpyruvate + H2O <=> Fumarate + Pyruvate (R01085, EC 3.7.1.5). Catalysed by acylpyruvate hydrolase: 119075792, 119082774.
* Benzoate <=> 4-Hydroxybenzoate. Benzoate + [Reduced NADPH---hemoprotein reductase] + Oxygen <=> 4-Hydroxybenzoate + [Oxidized NADPH---hemoprotein reductase] + H2O (R01295, EC 1.14.14.92). Catalysed by benzoate 4-monooxygenase: 119075328.
* S-(Hydroxymethyl)glutathione <=> S-Formylglutathione. S-(Hydroxymethyl)glutathione + NAD+ <=> S-Formylglutathione + NADH + H+ (R06983, EC 1.1.1.284). Catalysed by S-(hydroxymethyl)glutathione dehydrogenase / alcohol dehydrogenase: Fdh (119068727), 119071929, 119084974, 119084975.
* S-Formylglutathione <=> Formate. S-Formylglutathione + H2O <=> Formate + Glutathione (R00527, EC 3.1.2.12). Catalysed by S-formylglutathione hydrolase: 119082225.
* Xanthine <=> Urate. Xanthine + NAD+ + H2O <=> Urate + NADH + H+ (R02103, EC 1.17.1.4). Catalysed by xanthine dehydrogenase/oxidase: 119066738, 119070653, 119073438, 119073440, 119073442, 119074993, 119078880, 119079462, 119081720, ry (119082763), 119083861.
* Urate <=> 5-Hydroxyisourate. Urate + Oxygen + H2O <=> 5-Hydroxyisourate + Hydrogen peroxide (R02106, EC 1.7.3.3). Catalysed by urate oxidase: Uro (119077146).
* 5-Hydroxyisourate <=> 5-Hydroxy-2-oxo-4-ureido-2,5-dihydro-1H-imidazole-5-carboxylate. 5-Hydroxyisourate + H2O <=> 5-Hydroxy-2-oxo-4-ureido-2,5-dihydro-1H-imidazole-5-carboxylate (R06601, EC 3.5.2.17). Catalysed by 5-hydroxyisourate hydrolase: 119068304.
* (S)-Allantoin <=> Allantoate. (S)-Allantoin + H2O <=> Allantoate (R02425, EC 3.5.2.5). Catalysed by allantoinase: 119068870.
* Allantoate <=> (S)-Ureidoglycolate + Urea. Allantoate + H2O <=> (S)-Ureidoglycolate + Urea (R02422, EC 3.5.3.4). Catalysed by allantoicase: 119085353.
* Ammonia <=> L-Glutamine. ATP + L-Glutamate + Ammonia <=> ADP + Orthophosphate + L-Glutamine (R00253, EC 6.3.1.2). Catalysed by glutamine synthetase: Gs1 (119066267), Gs2 (119068775), 119081681.
* 1,3,7-Trimethyluric acid <=> 3,6,8-Trimethylallantoin. 1,3,7-Trimethyluric acid + Oxygen + 2 H2O <=> 3,6,8-Trimethylallantoin + CO2 + Hydrogen peroxide (R07981, EC 1.7.3.3). Catalysed by urate oxidase: Uro.
* Acrylic acid <=> Acrylamide. Acrylic acid + Ammonia <=> Acrylamide + H2O (R05551, EC 3.5.1.4). Catalysed by amidase: 119072572, 119075055, 119077789, 119079669, 119079670.
* 3'-Phosphoadenylyl sulfate <=> Adenylyl sulfate. 3'-Phosphoadenylyl sulfate + H2O <=> Adenylyl sulfate + Orthophosphate (R00508, EC 3.1.3.7). Catalysed by 3'(2'), 5'-bisphosphate nucleotidase: 119074461; Golgi-resident PAP phosphatase: 119079520.
* Sulfite <=> Sulfate. Sulfite + Oxygen + H2O <=> Sulfate + Hydrogen peroxide (R00533, EC 1.8.3.1). Catalysed by sulfite oxidase: shop (119073489).
* Hydrogen sulfide <=> S-Sulfanylglutathione. Hydrogen sulfide + Glutathione + Quinone <=> S-Sulfanylglutathione + Hydroquinone (R11929, EC 1.8.5.8). Catalysed by eukaryotic sulfide quinone oxidoreductase: Sqor (119066907).
* S-Sulfanylglutathione <=> Sulfite. S-Sulfanylglutathione + Oxygen + H2O <=> Glutathione + Sulfite (R08678, EC 1.13.11.18). Catalysed by sulfur dioxygenase: 119074387.
* Methanethiol <=> Hydrogen sulfide. Methanethiol + Oxygen + H2O <=> Hydrogen sulfide + Formaldehyde + Hydrogen peroxide (R01851, EC 1.8.3.4). Catalysed by methanethiol oxidase: 119075955, 119076617, 119076618.
* D-Glucose 1-phosphate <=> UDP-glucose. UTP + D-Glucose 1-phosphate <=> Diphosphate + UDP-glucose (R00289, EC 2.7.7.9). Catalysed by UTP--glucose-1-phosphate uridylyltransferase: UGP (119074881).
* UDP-glucose <=> UDP-glucuronate. UDP-glucose + H2O + 2 NAD+ <=> UDP-glucuronate + 2 NADH + 2 H+ (R00286, EC 1.1.1.22). Catalysed by UDPglucose 6-dehydrogenase: sgl (119081764).
* O-Phospho-L-serine <=> L-Serine. O-Phospho-L-serine + H2O <=> L-Serine + Orthophosphate (R00582, EC 3.1.3.3). Catalysed by phosphoserine phosphatase: aay (119082556).
* Ethanol <=> Acetaldehyde. Ethanol + NADP+ <=> Acetaldehyde + NADPH + H+ (R00746, EC 1.1.1.2). Catalysed by alcohol dehydrogenase (NADP+): 119067229, 119071849, 119073583.
* Ethanol <=> Acetaldehyde. Ethanol + NAD+ <=> Acetaldehyde + NADH + H+ (R00754, EC 1.1.1.1). Catalysed by S-(hydroxymethyl)glutathione dehydrogenase / alcohol dehydrogenase: Fdh, 119071929, 119084974, 119084975.
* D-Fructose <=> D-Fructose 1-phosphate. ATP + D-Fructose <=> ADP + D-Fructose 1-phosphate (R00866, EC 2.7.1.3). Catalysed by ketohexokinase: 119084044.
* D-Fructose 1-phosphate <=> Glycerone phosphate. D-Fructose 1-phosphate <=> Glycerone phosphate + D-Glyceraldehyde (R02568, EC 4.1.2.13). Catalysed by fructose-bisphosphate aldolase, class I: 119066266.
* alpha-D-Glucose <=> beta-D-Glucose (R01602, EC 5.1.3.3). Catalysed by aldose 1-epimerase: 119072848, 119073982, 119073984, 119074249.
* D-Glucono-1,5-lactone <=> D-Gluconic acid. D-Glucono-1,5-lactone + H2O <=> D-Gluconic acid (R01519, EC 3.1.1.17). Catalysed by gluconolactonase: 119066506, 119074097, 119080180.
* beta-D-Glucose <=> beta-D-Glucose 6-phosphate. ATP + beta-D-Glucose <=> ADP + beta-D-Glucose 6-phosphate (R01600, EC 2.7.1.1). Catalysed by hexokinase: 119066381, Hex-A (119070984), 119079496, 119081039, 119083460.
* alpha-D-Glucose <=> alpha-D-Glucose 6-phosphate. ATP + alpha-D-Glucose <=> ADP + alpha-D-Glucose 6-phosphate (R01786, EC 2.7.1.1). Catalysed by hexokinase: 119066381, Hex-A, 119079496, 119081039, 119083460.
* D-Glucose 1-phosphate <=> alpha-D-Glucose 6-phosphate (R00959, EC 5.4.2.2). Catalysed by phosphoglucomutase: Pgm1 (119076429), Pgm2a (119081920).
* Butanoyl-CoA <=> Crotonoyl-CoA. Butanoyl-CoA + FAD <=> FADH2 + Crotonoyl-CoA (R01175, EC 1.3.8.1). Catalysed by butyryl-CoA dehydrogenase: Arc42 (119068376), 119081966.
* Benzoyl phosphate <=> Benzoate. Benzoyl phosphate + H2O <=> Benzoate + Orthophosphate (R01421, EC 3.6.1.7). Catalysed by acylphosphatase: 119078097, 119081923.
* Pyridoxamine <=> Pyridoxal. Pyridoxamine + H2O + Oxygen <=> Pyridoxal + Ammonia + Hydrogen peroxide (R01710, EC 1.4.3.5). Catalysed by pyridoxamine 5'-phosphate oxidase: 119076503.
* Pyridoxine <=> Pyridoxal. Pyridoxine + Oxygen <=> Pyridoxal + Hydrogen peroxide (R01711, EC 1.4.3.5). Catalysed by pyridoxamine 5'-phosphate oxidase: 119076503.
* O-Phospho-L-homoserine <=> L-Threonine. O-Phospho-L-homoserine + H2O <=> L-Threonine + Orthophosphate (R01466, EC 4.2.3.1). Catalysed by threonine synthase: 119080473.
* L-Threonine <=> Glycine. L-Threonine <=> Glycine + Acetaldehyde (R00751, EC 4.1.2.48). Catalysed by threonine aldolase: 119070468.
* Pectin <=> Pectate. Pectin + n H2O <=> n Methanol + Pectate (R02362, EC 3.1.1.11). Catalysed by pectinesterase: 119076106, 119079522.
* Pectate <=> 4-(4-Deoxy-alpha-D-gluc-4-enuronosyl)-D-galacturonate. Pectate <=> 4-(4-Deoxy-alpha-D-gluc-4-enuronosyl)-D-galacturonate + Pectate (R02361, EC 4.2.2.2). Catalysed by pectate lyase: 119066459, 119073083, 119073656, 119081945, 119082793, 119083703, 119085781.
* (S)-Lactate <=> Pyruvate. (S)-Lactate + NAD+ <=> Pyruvate + NADH + H+ (R00703, EC 1.1.1.27). Catalysed by L-lactate dehydrogenase: Ldh (119077504).
* epsilon-Caprolactone <=> 6-Hydroxyhexanoic acid. epsilon-Caprolactone + H2O <=> 6-Hydroxyhexanoic acid (R03751, EC 3.1.1.17). Catalysed by gluconolactonase: 119066506, 119074097, 119080180.
* 6-Hydroxyhexanoic acid <=> Adipate semialdehyde. 6-Hydroxyhexanoic acid + NADP+ <=> Adipate semialdehyde + NADPH + H+ (R05231, EC 1.1.1.2). Catalysed by alcohol dehydrogenase (NADP+): 119067229, 119071849, 119073583.
* LL-2,6-Diaminoheptanedioate <=> meso-2,6-Diaminoheptanedioate (R02735, EC 5.1.1.7). Catalysed by diaminopimelate epimerase: 119073606.
* 3-Hydroxy-3-(4-methylpent-3-en-1-yl)glutaryl-CoA <=> 7-Methyl-3-oxo-6-octenoyl-CoA. 3-Hydroxy-3-(4-methylpent-3-en-1-yl)glutaryl-CoA <=> 7-Methyl-3-oxo-6-octenoyl-CoA + Acetate (R08090, EC 4.1.3.4). Catalysed by hydroxymethylglutaryl-CoA lyase: Hmgcl (119077022).
* 3-Hydroxy-5-methylhex-4-enoyl-CoA <=> 5-Methyl-3-oxo-4-hexenoyl-CoA. 3-Hydroxy-5-methylhex-4-enoyl-CoA + NAD+ <=> 5-Methyl-3-oxo-4-hexenoyl-CoA + NADH + H+ (R08094, EC 1.1.1.35). Catalysed by 3-hydroxyacyl-CoA dehydrogenase: 119082371, 119082373.
* O-Phospho-L-serine <=> 3-Phosphonooxypyruvate. O-Phospho-L-serine + 2-Oxoglutarate <=> 3-Phosphonooxypyruvate + L-Glutamate (R04173, EC 2.6.1.52). Catalysed by phosphoserine aminotransferase: 119070439.
* Chloroacetaldehyde <=> Chloroacetic acid. Chloroacetaldehyde + NAD+ + H2O <=> Chloroacetic acid + NADH + H+ (R05286, EC 1.2.1.3). Catalysed by aldehyde dehydrogenase (NAD+): 119069342, 119069345, Aldh, 119082402, 119085058, 119085254.
* Chloroacetic acid <=> Glycolate. Chloroacetic acid + H2O <=> Glycolate + Hydrochloric acid (R05287, EC 3.8.1.2). Catalysed by 2-haloacid dehalogenase: 119069994.
* trans-3-Chloro-2-propene-1-ol <=> trans-3-Chloroallyl aldehyde. trans-3-Chloro-2-propene-1-ol + NAD+ <=> trans-3-Chloroallyl aldehyde + NADH + H+ (R05233, EC 1.1.1.1). Catalysed by S-(hydroxymethyl)glutathione dehydrogenase / alcohol dehydrogenase: Fdh, 119071929, 119084974, 119084975.
* trans-3-Chloroallyl aldehyde <=> trans-3-Chloroacrylic acid. trans-3-Chloroallyl aldehyde + H2O <=> trans-3-Chloroacrylic acid + 2 H+ (R05237, EC 1.2.1.3). Catalysed by aldehyde dehydrogenase (NAD+): 119069342, 119069345, Aldh, 119082402, 119085058, 119085254.
* cis-3-Chloro-2-propene-1-ol <=> cis-3-Chloroallyl aldehyde. cis-3-Chloro-2-propene-1-ol + NAD+ <=> cis-3-Chloroallyl aldehyde + NADH + H+ (R05234, EC 1.1.1.1). Catalysed by S-(hydroxymethyl)glutathione dehydrogenase / alcohol dehydrogenase: Fdh, 119071929, 119084974, 119084975.
* cis-3-Chloroallyl aldehyde <=> cis-3-Chloroacrylic acid. cis-3-Chloroallyl aldehyde + H2O <=> cis-3-Chloroacrylic acid + 2 H+ (R05238, EC 1.2.1.3). Catalysed by aldehyde dehydrogenase (NAD+): 119069342, 119069345, Aldh, 119082402, 119085058, 119085254.
* Phenylacetaldehyde <=> Phenylacetic acid. Phenylacetaldehyde + NAD+ + H2O <=> Phenylacetic acid + NADH + H+ (R02536, EC 1.2.1.5). Catalysed by aldehyde dehydrogenase (NAD(P)+): Aldh-III, 119085402.
* Phenylacetaldehyde <=> Phenylacetic acid. Phenylacetaldehyde + NADP+ + H2O <=> Phenylacetic acid + NADPH + H+ (R02537, EC 1.2.1.5). Catalysed by aldehyde dehydrogenase (NAD(P)+): Aldh-III, 119085402.
* 1-Hydroxymethylnaphthalene <=> 1-Naphthaldehyde. 1-Hydroxymethylnaphthalene + NAD+ <=> 1-Naphthaldehyde + NADH + H+ (R06917, EC 1.1.1.1). Catalysed by S-(hydroxymethyl)glutathione dehydrogenase / alcohol dehydrogenase: Fdh, 119071929, 119084974, 119084975.
* (2-Naphthyl)methanol <=> 2-Naphthaldehyde. (2-Naphthyl)methanol + NAD+ <=> 2-Naphthaldehyde + NADH + H+ (R06927, EC 1.1.1.1). Catalysed by S-(hydroxymethyl)glutathione dehydrogenase / alcohol dehydrogenase: Fdh, 119071929, 119084974, 119084975.
* 2-Phenylacetamide <=> Phenylacetic acid. 2-Phenylacetamide + H2O <=> Phenylacetic acid + Ammonia (R02540, EC 3.5.1.4). Catalysed by amidase: 119072572, 119075055, 119077789, 119079669, 119079670.
* Benzamide <=> Benzoate. Benzamide + H2O <=> Benzoate + Ammonia (R05590, EC 3.5.1.4). Catalysed by amidase: 119072572, 119075055, 119077789, 119079669, 119079670.
* Citronellyl-CoA <=> Geranoyl-CoA. Citronellyl-CoA + Acceptor <=> Geranoyl-CoA + Reduced acceptor (R08089, EC 1.3.99.-). Catalysed by citronellyl-CoA dehydrogenase: 119066583.
* L-Fuconate <=> 2-Dehydro-3-deoxy-L-fuconate. L-Fuconate <=> 2-Dehydro-3-deoxy-L-fuconate + H2O (R03688, EC 4.2.1.68). Catalysed by L-fuconate dehydratase: 119079266.

Other genes on the map:
* Amacr (119071573): alpha-methylacyl-CoA racemase [K01796; EC 5.1.99.4]

Modules complete in this genome:
* Pentose phosphate pathway (Pentose phosphate cycle) (M00004)
* Pentose phosphate pathway, oxidative phase, glucose-6P => ribulose-5P (M00006)
* Pentose phosphate pathway, non-oxidative phase, fructose-6P => ribose-5P (M00007)
